Generated from BioCyc Pathway/Genome Database (SystemsBioinformatics/pub-data): L-cysteine biosynthesis VII (from S-sulfo-L-cysteine)
Organism: Pseudomonas putida KT2440
3 reactions and 1 gene.

1. O3-Acetyl-L-serine acetate-lyase (adding hydrogen sulfide) (SULFOCYS-RXN), EC 2.5.1.-
   O-acetyl-L-serine + thiosulfate <-> S-sulfo-L-cysteine + acetate + H+  (CCO-CYTOSOL)
   Genes: PP_1654
   Note: BIOCYC: SULFOCYS-RXN

2. RXN-18586-SULFO-CYSTEINE/Reduced-NrdH-Proteins//CYS/SO3/Oxidized-NrdH-Proteins/PROTON.76.
   a reduced NrdH glutaredoxin-like protein + S-sulfo-L-cysteine -> an oxidized NrdH glutaredoxin-like protein + L-cysteine + sulfite + H+  (CCO-CYTOSOL)
   Note: BIOCYC: RXN-18586

3. RXN-18586
   a reduced glutaredoxin + S-sulfo-L-cysteine -> an oxidized glutaredoxin + L-cysteine + sulfite + H+  (CCO-CYTOSOL)
   Note: BIOCYC: RXN-18586